Arginine and proline metabolism in Drosophila melanogaster
Subsystem of No description (dengxiao01/model_contorl), a genome-scale metabolic model of Drosophila melanogaster. It holds 8 reactions and 9 genes.
The model file names no subsystems; reactions are grouped by the subsystem or pathway that their identifiers have in BiGG, VMH, KEGG or MetaCyc, so a group may be only a fragment of its pathway.

- putrescine + CO2 <=> H(+) + L-ornithine in the generic compartment 1. mnxr102209 (EC 4.1.1.17, 4.1.1.19, 4.1.1.86), encoded by Odc1;CG8721 or Odc2;CG8719.
- 5-methylsulfanyl-2,3-dioxopentyl phosphate + H2O <=> S-methyl-5-thio-D-ribulose 1-phosphate in the generic compartment 1. mnxr125830 (EC 4.2.1.109), encoded by CG11134.
- S-methyl-5-thio-alpha-D-ribose 1-phosphate <=> S-methyl-5-thio-D-ribulose 1-phosphate in the generic compartment 1. mnxr188460 (EC 5.3.1.23), encoded by CG11334.
- L-aspartate + ATP + L-citrulline <=> diphosphate + N-(L-Arginino)succinate + AMP in the generic compartment 1. mnxr138060 (EC 6.3.4.5), encoded by Ass;CG1315.
- S-methyl-5'-thioadenosine + phosphate <=> S-methyl-5-thio-alpha-D-ribose 1-phosphate + adenine in the generic compartment 1. mnxr188451 (EC 2.4.2.28), encoded by Mtap;CG4802.
- (S)-S-adenosyl-L-methionine + H(+) <=> S-adenosyl 3-(methylsulfanyl)propylamine + CO2 in the generic compartment 1. mnxr190583 (EC 4.1.1.19, 4.1.1.50), encoded by SamDC;CG5029.
- 2 nitric oxide + 3 NADP(+) + 2 L-citrulline + 4 H2O <=> H(+) + 4 O2 + 3 NADPH + 2 L-arginine in the generic compartment 1. mnxr191213 (EC 1.14.13.39), encoded by Nos;CG6713.
- carbamoyl phosphate + 2 H(+) + 2 ADP + L-glutamate + phosphate <=> L-glutamine + 2 ATP + hydrogencarbonate + H2O in the generic compartment 1. mnxr96485 (EC 6.3.4.16, 6.3.5.5), encoded by r;CG18572.

Genes: Odc1;CG8721, Odc2;CG8719, CG11134, Ass;CG1315, Mtap;CG4802, CG11334, SamDC;CG5029, Nos;CG6713, r;CG18572